Model Exported from COBRA Toolbox (hongzhonglu/yeast_GEM_multi_omics_analysis): SLIME reaction (part 2 of 2)
Organism: Saccharomyces cerevisiae S288C
188 reactions.

94. triglyceride (1-18:1, 2-18:1, 3-18:0) [endoplasmic reticulum membrane] SLIME rxn (r_4029)
   triglyceride (1-18:1, 2-18:1, 3-18:0) -> 0.887465 triglyceride backbone + 0.284483 C18:0 chain + 0.564934 C18:1 chain  (cytoplasm)
   Note: pseudo-reaction part of the SLIMEr formalism (PR #112); units in mg/gDWh

95. triglyceride (1-16:0, 2-16:1, 3-18:1) [endoplasmic reticulum membrane] SLIME rxn (r_4030)
   triglyceride (1-16:0, 2-16:1, 3-18:1) -> 0.831358 triglyceride backbone + 0.256429 C16:0 chain + 0.254413 C16:1 chain + 0.282467 C18:1 chain  (cytoplasm)
   Note: pseudo-reaction part of the SLIMEr formalism (PR #112); units in mg/gDWh

96. triglyceride (1-16:0, 2-18:1, 3-18:1) [endoplasmic reticulum membrane] SLIME rxn (r_4031)
   triglyceride (1-16:0, 2-18:1, 3-18:1) -> 0.859411 triglyceride backbone + 0.256429 C16:0 chain + 0.564934 C18:1 chain  (cytoplasm)
   Note: pseudo-reaction part of the SLIMEr formalism (PR #112); units in mg/gDWh

97. triglyceride (1-16:1, 2-16:1, 3-18:1) [endoplasmic reticulum membrane] SLIME rxn (r_4032)
   triglyceride (1-16:1, 2-16:1, 3-18:1) -> 0.829342 triglyceride backbone + 0.508826 C16:1 chain + 0.282467 C18:1 chain  (cytoplasm)
   Note: pseudo-reaction part of the SLIMEr formalism (PR #112); units in mg/gDWh

98. triglyceride (1-16:1, 2-18:1, 3-18:1) [endoplasmic reticulum membrane] SLIME rxn (r_4033)
   triglyceride (1-16:1, 2-18:1, 3-18:1) -> 0.857395 triglyceride backbone + 0.254413 C16:1 chain + 0.564934 C18:1 chain  (cytoplasm)
   Note: pseudo-reaction part of the SLIMEr formalism (PR #112); units in mg/gDWh

99. triglyceride (1-18:0, 2-16:1, 3-18:1) [endoplasmic reticulum membrane] SLIME rxn (r_4034)
   triglyceride (1-18:0, 2-16:1, 3-18:1) -> 0.859411 triglyceride backbone + 0.254413 C16:1 chain + 0.284483 C18:0 chain + 0.282467 C18:1 chain  (cytoplasm)
   Note: pseudo-reaction part of the SLIMEr formalism (PR #112); units in mg/gDWh

100. triglyceride (1-18:0, 2-18:1, 3-18:1) [endoplasmic reticulum membrane] SLIME rxn (r_4035)
   triglyceride (1-18:0, 2-18:1, 3-18:1) -> 0.887465 triglyceride backbone + 0.284483 C18:0 chain + 0.564934 C18:1 chain  (cytoplasm)
   Note: pseudo-reaction part of the SLIMEr formalism (PR #112); units in mg/gDWh

101. triglyceride (1-18:1, 2-16:1, 3-18:1) [endoplasmic reticulum membrane] SLIME rxn (r_4036)
   triglyceride (1-18:1, 2-16:1, 3-18:1) -> 0.857395 triglyceride backbone + 0.254413 C16:1 chain + 0.564934 C18:1 chain  (cytoplasm)
   Note: pseudo-reaction part of the SLIMEr formalism (PR #112); units in mg/gDWh

102. triglyceride (1-18:1, 2-18:1, 3-18:1) [endoplasmic reticulum membrane] SLIME rxn (r_4037)
   triglyceride (1-18:1, 2-18:1, 3-18:1) -> 0.885449 triglyceride backbone + 0.8474 C18:1 chain  (cytoplasm)
   Note: pseudo-reaction part of the SLIMEr formalism (PR #112); units in mg/gDWh

103. ceramide-1 (C24) [Golgi] SLIME rxn (r_4066)
   ceramide-1 (C24) -> 0.652142 ceramide backbone + 0.284483 C18:0 chain + 0.368644 C24:0 chain  (cytoplasm)
   Note: pseudo-reaction part of the SLIMEr formalism (PR #112); units in mg/gDWh

104. ceramide-1 (C26) [Golgi] SLIME rxn (r_4067)
   ceramide-1 (C26) -> 0.680196 ceramide backbone + 0.284483 C18:0 chain + 0.396698 C26:0 chain  (cytoplasm)
   Note: pseudo-reaction part of the SLIMEr formalism (PR #112); units in mg/gDWh

105. ceramide-2 (C24) [Golgi] SLIME rxn (r_4068)
   ceramide-2 (C24) -> 0.668141 ceramide backbone + 0.284483 C18:0 chain + 0.368644 C24:0 chain  (cytoplasm)
   Note: pseudo-reaction part of the SLIMEr formalism (PR #112); units in mg/gDWh

106. ceramide-2 (C26) [Golgi] SLIME rxn (r_4069)
   ceramide-2 (C26) -> 0.696195 ceramide backbone + 0.284483 C18:0 chain + 0.396698 C26:0 chain  (cytoplasm)
   Note: pseudo-reaction part of the SLIMEr formalism (PR #112); units in mg/gDWh

107. ceramide-2' (C24) [Golgi] SLIME rxn (r_4070)
   ceramide-2' (C24) -> 0.668141 ceramide backbone + 0.284483 C18:0 chain + 0.368644 C24:0 chain  (cytoplasm)
   Note: pseudo-reaction part of the SLIMEr formalism (PR #112); units in mg/gDWh

108. ceramide-2' (C26) [Golgi] SLIME rxn (r_4071)
   ceramide-2' (C26) -> 0.696195 ceramide backbone + 0.284483 C18:0 chain + 0.396698 C26:0 chain  (cytoplasm)
   Note: pseudo-reaction part of the SLIMEr formalism (PR #112); units in mg/gDWh

109. ceramide-3 (C24) [Golgi] SLIME rxn (r_4072)
   ceramide-3 (C24) -> 0.684141 ceramide backbone + 0.284483 C18:0 chain + 0.368644 C24:0 chain  (cytoplasm)
   Note: pseudo-reaction part of the SLIMEr formalism (PR #112); units in mg/gDWh

110. ceramide-3 (C26) [Golgi] SLIME rxn (r_4073)
   ceramide-3 (C26) -> 0.712194 ceramide backbone + 0.284483 C18:0 chain + 0.396698 C26:0 chain  (cytoplasm)
   Note: pseudo-reaction part of the SLIMEr formalism (PR #112); units in mg/gDWh

111. ceramide-4 (C24) [Golgi] SLIME rxn (r_4074)
   ceramide-4 (C24) -> 0.70014 ceramide backbone + 0.284483 C18:0 chain + 0.368644 C24:0 chain  (cytoplasm)
   Note: pseudo-reaction part of the SLIMEr formalism (PR #112); units in mg/gDWh

112. ceramide-4 (C26) [Golgi] SLIME rxn (r_4075)
   ceramide-4 (C26) -> 0.728194 ceramide backbone + 0.284483 C18:0 chain + 0.396698 C26:0 chain  (cytoplasm)
   Note: pseudo-reaction part of the SLIMEr formalism (PR #112); units in mg/gDWh

113. phytosphingosine [endoplasmic reticulum] SLIME rxn (r_4076)
   phytosphingosine -> 0.317513 long-chain base backbone + 0.284483 C18:0 chain  (cytoplasm)
   Note: pseudo-reaction part of the SLIMEr formalism (PR #112); units in mg/gDWh

114. phytosphingosine 1-phosphate [endoplasmic reticulum] SLIME rxn (r_4077)
   phytosphingosine 1-phosphate -> 0.397493 long-chain base phosphate backbone + 0.284483 C18:0 chain  (cytoplasm)
   Note: pseudo-reaction part of the SLIMEr formalism (PR #112); units in mg/gDWh

115. sphinganine [endoplasmic reticulum] SLIME rxn (r_4078)
   sphinganine -> 0.302521 long-chain base backbone + 0.284483 C18:0 chain  (cytoplasm)
   Note: pseudo-reaction part of the SLIMEr formalism (PR #112); units in mg/gDWh

116. sphinganine 1-phosphate [endoplasmic reticulum] SLIME rxn (r_4079)
   sphinganine 1-phosphate -> 0.380485 long-chain base phosphate backbone + 0.284483 C18:0 chain  (cytoplasm)
   Note: pseudo-reaction part of the SLIMEr formalism (PR #112); units in mg/gDWh

117. phosphatidate (1-16:0, 2-16:1) [endoplasmic reticulum membrane] SLIME rxn (r_4080)
   phosphatidate (1-16:0, 2-16:1) -> 0.64487 phosphatidate backbone + 0.256429 C16:0 chain + 0.254413 C16:1 chain  (cytoplasm)
   Note: pseudo-reaction part of the SLIMEr formalism (PR #112); units in mg/gDWh

118. phosphatidate (1-16:0, 2-18:1) [endoplasmic reticulum membrane] SLIME rxn (r_4081)
   phosphatidate (1-16:0, 2-18:1) -> 0.67494 phosphatidate backbone + 0.256429 C16:0 chain + 0.282467 C18:1 chain  (cytoplasm)
   Note: pseudo-reaction part of the SLIMEr formalism (PR #112); units in mg/gDWh

119. phosphatidate (1-16:1, 2-16:1) [endoplasmic reticulum membrane] SLIME rxn (r_4082)
   phosphatidate (1-16:1, 2-16:1) -> 0.64487 phosphatidate backbone + 0.508826 C16:1 chain  (cytoplasm)
   Note: pseudo-reaction part of the SLIMEr formalism (PR #112); units in mg/gDWh

120. phosphatidate (1-16:1, 2-18:1) [endoplasmic reticulum membrane] SLIME rxn (r_4083)
   phosphatidate (1-16:1, 2-18:1) -> 0.672924 phosphatidate backbone + 0.254413 C16:1 chain + 0.282467 C18:1 chain  (cytoplasm)
   Note: pseudo-reaction part of the SLIMEr formalism (PR #112); units in mg/gDWh

121. phosphatidate (1-18:0, 2-16:1) [endoplasmic reticulum membrane] SLIME rxn (r_4084)
   phosphatidate (1-18:0, 2-16:1) -> 0.67494 phosphatidate backbone + 0.254413 C16:1 chain + 0.284483 C18:0 chain  (cytoplasm)
   Note: pseudo-reaction part of the SLIMEr formalism (PR #112); units in mg/gDWh

122. phosphatidate (1-18:0, 2-18:1) [endoplasmic reticulum membrane] SLIME rxn (r_4085)
   phosphatidate (1-18:0, 2-18:1) -> 0.702993 phosphatidate backbone + 0.284483 C18:0 chain + 0.282467 C18:1 chain  (cytoplasm)
   Note: pseudo-reaction part of the SLIMEr formalism (PR #112); units in mg/gDWh

123. phosphatidate (1-18:1, 2-16:1) [endoplasmic reticulum membrane] SLIME rxn (r_4086)
   phosphatidate (1-18:1, 2-16:1) -> 0.672924 phosphatidate backbone + 0.254413 C16:1 chain + 0.282467 C18:1 chain  (cytoplasm)
   Note: pseudo-reaction part of the SLIMEr formalism (PR #112); units in mg/gDWh

124. phosphatidate (1-18:1, 2-18:1) [endoplasmic reticulum membrane] SLIME rxn (r_4087)
   phosphatidate (1-18:1, 2-18:1) -> 0.700978 phosphatidate backbone + 0.564934 C18:1 chain  (cytoplasm)
   Note: pseudo-reaction part of the SLIMEr formalism (PR #112); units in mg/gDWh

125. diglyceride (1-16:0, 2-16:1) [endoplasmic reticulum membrane] SLIME rxn (r_4088)
   diglyceride (1-16:0, 2-16:1) -> 0.568922 diglyceride backbone + 0.256429 C16:0 chain + 0.254413 C16:1 chain  (cytoplasm)
   Note: pseudo-reaction part of the SLIMEr formalism (PR #112); units in mg/gDWh

126. diglyceride (1-16:0, 2-18:1) [endoplasmic reticulum membrane] SLIME rxn (r_4089)
   diglyceride (1-16:0, 2-18:1) -> 0.59496 diglyceride backbone + 0.256429 C16:0 chain + 0.282467 C18:1 chain  (cytoplasm)
   Note: pseudo-reaction part of the SLIMEr formalism (PR #112); units in mg/gDWh

127. diglyceride (1-16:1, 2-16:1) [endoplasmic reticulum membrane] SLIME rxn (r_4090)
   diglyceride (1-16:1, 2-16:1) -> 0.56489 diglyceride backbone + 0.508826 C16:1 chain  (cytoplasm)
   Note: pseudo-reaction part of the SLIMEr formalism (PR #112); units in mg/gDWh

128. diglyceride (1-16:1, 2-18:1) [endoplasmic reticulum membrane] SLIME rxn (r_4091)
   diglyceride (1-16:1, 2-18:1) -> 0.592944 diglyceride backbone + 0.254413 C16:1 chain + 0.282467 C18:1 chain  (cytoplasm)
   Note: pseudo-reaction part of the SLIMEr formalism (PR #112); units in mg/gDWh

129. diglyceride (1-18:0, 2-16:1) [endoplasmic reticulum membrane] SLIME rxn (r_4092)
   diglyceride (1-18:0, 2-16:1) -> 0.59496 diglyceride backbone + 0.254413 C16:1 chain + 0.284483 C18:0 chain  (cytoplasm)
   Note: pseudo-reaction part of the SLIMEr formalism (PR #112); units in mg/gDWh

130. diglyceride (1-18:0, 2-18:1) [endoplasmic reticulum membrane] SLIME rxn (r_4093)
   diglyceride (1-18:0, 2-18:1) -> 0.623014 diglyceride backbone + 0.284483 C18:0 chain + 0.282467 C18:1 chain  (cytoplasm)
   Note: pseudo-reaction part of the SLIMEr formalism (PR #112); units in mg/gDWh

131. diglyceride (1-18:1, 2-16:1) [endoplasmic reticulum membrane] SLIME rxn (r_4094)
   diglyceride (1-18:1, 2-16:1) -> 0.592944 diglyceride backbone + 0.254413 C16:1 chain + 0.282467 C18:1 chain  (cytoplasm)
   Note: pseudo-reaction part of the SLIMEr formalism (PR #112); units in mg/gDWh

132. diglyceride (1-18:1, 2-18:1) [endoplasmic reticulum membrane] SLIME rxn (r_4095)
   diglyceride (1-18:1, 2-18:1) -> 0.620998 diglyceride backbone + 0.564934 C18:1 chain  (cytoplasm)
   Note: pseudo-reaction part of the SLIMEr formalism (PR #112); units in mg/gDWh

133. sn-2-acyl-1-lysophosphatidylinositol (16:1) [endoplasmic reticulum membrane] SLIME rxn (r_4096)
   sn-2-acyl-1-lysophosphatidylinositol (16:1) -> 0.564567 sn-2-acyl-1-lysophosphatidylinositol backbone + 0.254413 C16:1 chain  (cytoplasm)
   Note: pseudo-reaction part of the SLIMEr formalism (PR #112); units in mg/gDWh

134. sn-2-acyl-1-lysophosphatidylinositol (18:1) [endoplasmic reticulum membrane] SLIME rxn (r_4097)
   sn-2-acyl-1-lysophosphatidylinositol (18:1) -> 0.592621 sn-2-acyl-1-lysophosphatidylinositol backbone + 0.282467 C18:1 chain  (cytoplasm)
   Note: pseudo-reaction part of the SLIMEr formalism (PR #112); units in mg/gDWh

135. phosphatidylglycerol (1-16:0, 2-16:1) [mitochondrial membrane] SLIME rxn (r_4098)
   phosphatidylglycerol (1-16:0, 2-16:1) -> 0.720965 phosphatidylglycerol backbone + 0.256429 C16:0 chain + 0.254413 C16:1 chain  (cytoplasm)
   Note: pseudo-reaction part of the SLIMEr formalism (PR #112); units in mg/gDWh

136. phosphatidylglycerol (1-16:1, 2-16:1) [mitochondrial membrane] SLIME rxn (r_4099)
   phosphatidylglycerol (1-16:1, 2-16:1) -> 0.71895 phosphatidylglycerol backbone + 0.508826 C16:1 chain  (cytoplasm)
   Note: pseudo-reaction part of the SLIMEr formalism (PR #112); units in mg/gDWh

137. phosphatidylglycerol (1-18:0, 2-16:1) [mitochondrial membrane] SLIME rxn (r_4100)
   phosphatidylglycerol (1-18:0, 2-16:1) -> 0.749019 phosphatidylglycerol backbone + 0.254413 C16:1 chain + 0.284483 C18:0 chain  (cytoplasm)
   Note: pseudo-reaction part of the SLIMEr formalism (PR #112); units in mg/gDWh

138. phosphatidylglycerol (1-18:1, 2-16:1) [mitochondrial membrane] SLIME rxn (r_4101)
   phosphatidylglycerol (1-18:1, 2-16:1) -> 0.747003 phosphatidylglycerol backbone + 0.254413 C16:1 chain + 0.282467 C18:1 chain  (cytoplasm)
   Note: pseudo-reaction part of the SLIMEr formalism (PR #112); units in mg/gDWh

139. phosphatidylglycerol (1-16:0, 2-18:1) [mitochondrial membrane] SLIME rxn (r_4102)
   phosphatidylglycerol (1-16:0, 2-18:1) -> 0.749019 phosphatidylglycerol backbone + 0.256429 C16:0 chain + 0.282467 C18:1 chain  (cytoplasm)
   Note: pseudo-reaction part of the SLIMEr formalism (PR #112); units in mg/gDWh

140. phosphatidylglycerol (1-16:1, 2-18:1) [mitochondrial membrane] SLIME rxn (r_4103)
   phosphatidylglycerol (1-16:1, 2-18:1) -> 0.747003 phosphatidylglycerol backbone + 0.254413 C16:1 chain + 0.282467 C18:1 chain  (cytoplasm)
   Note: pseudo-reaction part of the SLIMEr formalism (PR #112); units in mg/gDWh

141. cardiolipin (1-16:0, 2-16:1, 3-16:0, 4-16:1) [mitochondrial membrane] SLIME rxn (r_4104)
   cardiolipin (1-16:0, 2-16:1, 3-16:0, 4-16:1) -> 1.35185 cardiolipin backbone + 0.512858 C16:0 chain + 0.508826 C16:1 chain  (cytoplasm)
   Note: pseudo-reaction part of the SLIMEr formalism (PR #112); units in mg/gDWh

142. cardiolipin (1-16:0, 2-16:1, 3-16:1, 4-16:1) [mitochondrial membrane] SLIME rxn (r_4105)
   cardiolipin (1-16:0, 2-16:1, 3-16:1, 4-16:1) -> 1.34782 cardiolipin backbone + 0.256429 C16:0 chain + 0.763239 C16:1 chain  (cytoplasm)
   Note: pseudo-reaction part of the SLIMEr formalism (PR #112); units in mg/gDWh

143. cardiolipin (1-16:0, 2-16:1, 3-18:0, 4-16:1) [mitochondrial membrane] SLIME rxn (r_4106)
   cardiolipin (1-16:0, 2-16:1, 3-18:0, 4-16:1) -> 1.37991 cardiolipin backbone + 0.256429 C16:0 chain + 0.508826 C16:1 chain + 0.284483 C18:0 chain  (cytoplasm)
   Note: pseudo-reaction part of the SLIMEr formalism (PR #112); units in mg/gDWh

144. cardiolipin (1-16:0, 2-16:1, 3-18:1, 4-16:1) [mitochondrial membrane] SLIME rxn (r_4107)
   cardiolipin (1-16:0, 2-16:1, 3-18:1, 4-16:1) -> 1.37587 cardiolipin backbone + 0.256429 C16:0 chain + 0.508826 C16:1 chain + 0.282467 C18:1 chain  (cytoplasm)
   Note: pseudo-reaction part of the SLIMEr formalism (PR #112); units in mg/gDWh

145. cardiolipin (1-16:0, 2-16:1, 3-16:0, 4-18:1) [mitochondrial membrane] SLIME rxn (r_4108)
   cardiolipin (1-16:0, 2-16:1, 3-16:0, 4-18:1) -> 1.37991 cardiolipin backbone + 0.512858 C16:0 chain + 0.254413 C16:1 chain + 0.282467 C18:1 chain  (cytoplasm)
   Note: pseudo-reaction part of the SLIMEr formalism (PR #112); units in mg/gDWh

146. cardiolipin (1-16:0, 2-16:1, 3-16:1, 4-18:1) [mitochondrial membrane] SLIME rxn (r_4109)
   cardiolipin (1-16:0, 2-16:1, 3-16:1, 4-18:1) -> 1.37587 cardiolipin backbone + 0.256429 C16:0 chain + 0.508826 C16:1 chain + 0.282467 C18:1 chain  (cytoplasm)
   Note: pseudo-reaction part of the SLIMEr formalism (PR #112); units in mg/gDWh

147. cardiolipin (1-16:1, 2-16:1, 3-16:0, 4-16:1) [mitochondrial membrane] SLIME rxn (r_4110)
   cardiolipin (1-16:1, 2-16:1, 3-16:0, 4-16:1) -> 1.34984 cardiolipin backbone + 0.256429 C16:0 chain + 0.763239 C16:1 chain  (cytoplasm)
   Note: pseudo-reaction part of the SLIMEr formalism (PR #112); units in mg/gDWh

148. cardiolipin (1-16:1, 2-16:1, 3-16:1, 4-16:1) [mitochondrial membrane] SLIME rxn (r_4111)
   cardiolipin (1-16:1, 2-16:1, 3-16:1, 4-16:1) -> 1.3458 cardiolipin backbone + 1.01765 C16:1 chain  (cytoplasm)
   Note: pseudo-reaction part of the SLIMEr formalism (PR #112); units in mg/gDWh

149. cardiolipin (1-16:1, 2-16:1, 3-18:0, 4-16:1) [mitochondrial membrane] SLIME rxn (r_4112)
   cardiolipin (1-16:1, 2-16:1, 3-18:0, 4-16:1) -> 1.37789 cardiolipin backbone + 0.763239 C16:1 chain + 0.284483 C18:0 chain  (cytoplasm)
   Note: pseudo-reaction part of the SLIMEr formalism (PR #112); units in mg/gDWh

150. cardiolipin (1-16:1, 2-16:1, 3-18:1, 4-16:1) [mitochondrial membrane] SLIME rxn (r_4113)
   cardiolipin (1-16:1, 2-16:1, 3-18:1, 4-16:1) -> 1.37386 cardiolipin backbone + 0.763239 C16:1 chain + 0.282467 C18:1 chain  (cytoplasm)
   Note: pseudo-reaction part of the SLIMEr formalism (PR #112); units in mg/gDWh

151. cardiolipin (1-16:1, 2-16:1, 3-16:0, 4-18:1) [mitochondrial membrane] SLIME rxn (r_4114)
   cardiolipin (1-16:1, 2-16:1, 3-16:0, 4-18:1) -> 1.37789 cardiolipin backbone + 0.256429 C16:0 chain + 0.508826 C16:1 chain + 0.282467 C18:1 chain  (cytoplasm)
   Note: pseudo-reaction part of the SLIMEr formalism (PR #112); units in mg/gDWh

152. cardiolipin (1-16:1, 2-16:1, 3-16:1, 4-18:1) [mitochondrial membrane] SLIME rxn (r_4115)
   cardiolipin (1-16:1, 2-16:1, 3-16:1, 4-18:1) -> 1.37386 cardiolipin backbone + 0.763239 C16:1 chain + 0.282467 C18:1 chain  (cytoplasm)
   Note: pseudo-reaction part of the SLIMEr formalism (PR #112); units in mg/gDWh

153. cardiolipin (1-18:0, 2-16:1, 3-16:0, 4-16:1) [mitochondrial membrane] SLIME rxn (r_4116)
   cardiolipin (1-18:0, 2-16:1, 3-16:0, 4-16:1) -> 1.37991 cardiolipin backbone + 0.256429 C16:0 chain + 0.508826 C16:1 chain + 0.284483 C18:0 chain  (cytoplasm)
   Note: pseudo-reaction part of the SLIMEr formalism (PR #112); units in mg/gDWh

154. cardiolipin (1-18:0, 2-16:1, 3-16:1, 4-16:1) [mitochondrial membrane] SLIME rxn (r_4117)
   cardiolipin (1-18:0, 2-16:1, 3-16:1, 4-16:1) -> 1.37587 cardiolipin backbone + 0.763239 C16:1 chain + 0.284483 C18:0 chain  (cytoplasm)
   Note: pseudo-reaction part of the SLIMEr formalism (PR #112); units in mg/gDWh

155. cardiolipin (1-18:0, 2-16:1, 3-18:0, 4-16:1) [mitochondrial membrane] SLIME rxn (r_4118)
   cardiolipin (1-18:0, 2-16:1, 3-18:0, 4-16:1) -> 1.40796 cardiolipin backbone + 0.508826 C16:1 chain + 0.568965 C18:0 chain  (cytoplasm)
   Note: pseudo-reaction part of the SLIMEr formalism (PR #112); units in mg/gDWh

156. cardiolipin (1-18:0, 2-16:1, 3-18:1, 4-16:1) [mitochondrial membrane] SLIME rxn (r_4119)
   cardiolipin (1-18:0, 2-16:1, 3-18:1, 4-16:1) -> 1.40393 cardiolipin backbone + 0.508826 C16:1 chain + 0.284483 C18:0 chain + 0.282467 C18:1 chain  (cytoplasm)
   Note: pseudo-reaction part of the SLIMEr formalism (PR #112); units in mg/gDWh

157. cardiolipin (1-18:0, 2-16:1, 3-16:0, 4-18:1) [mitochondrial membrane] SLIME rxn (r_4120)
   cardiolipin (1-18:0, 2-16:1, 3-16:0, 4-18:1) -> 1.40796 cardiolipin backbone + 0.256429 C16:0 chain + 0.254413 C16:1 chain + 0.284483 C18:0 chain + 0.282467 C18:1 chain  (cytoplasm)
   Note: pseudo-reaction part of the SLIMEr formalism (PR #112); units in mg/gDWh

158. cardiolipin (1-18:0, 2-16:1, 3-16:1, 4-18:1) [mitochondrial membrane] SLIME rxn (r_4121)
   cardiolipin (1-18:0, 2-16:1, 3-16:1, 4-18:1) -> 1.40393 cardiolipin backbone + 0.508826 C16:1 chain + 0.284483 C18:0 chain + 0.282467 C18:1 chain  (cytoplasm)
   Note: pseudo-reaction part of the SLIMEr formalism (PR #112); units in mg/gDWh

159. cardiolipin (1-18:1, 2-16:1, 3-16:0, 4-16:1) [mitochondrial membrane] SLIME rxn (r_4122)
   cardiolipin (1-18:1, 2-16:1, 3-16:0, 4-16:1) -> 1.37789 cardiolipin backbone + 0.256429 C16:0 chain + 0.508826 C16:1 chain + 0.282467 C18:1 chain  (cytoplasm)
   Note: pseudo-reaction part of the SLIMEr formalism (PR #112); units in mg/gDWh

160. cardiolipin (1-18:1, 2-16:1, 3-16:1, 4-16:1) [mitochondrial membrane] SLIME rxn (r_4123)
   cardiolipin (1-18:1, 2-16:1, 3-16:1, 4-16:1) -> 1.37386 cardiolipin backbone + 0.763239 C16:1 chain + 0.282467 C18:1 chain  (cytoplasm)
   Note: pseudo-reaction part of the SLIMEr formalism (PR #112); units in mg/gDWh

161. cardiolipin (1-18:1, 2-16:1, 3-18:0, 4-16:1) [mitochondrial membrane] SLIME rxn (r_4124)
   cardiolipin (1-18:1, 2-16:1, 3-18:0, 4-16:1) -> 1.40594 cardiolipin backbone + 0.508826 C16:1 chain + 0.284483 C18:0 chain + 0.282467 C18:1 chain  (cytoplasm)
   Note: pseudo-reaction part of the SLIMEr formalism (PR #112); units in mg/gDWh

162. cardiolipin (1-18:1, 2-16:1, 3-18:1, 4-16:1) [mitochondrial membrane] SLIME rxn (r_4125)
   cardiolipin (1-18:1, 2-16:1, 3-18:1, 4-16:1) -> 1.40191 cardiolipin backbone + 0.508826 C16:1 chain + 0.564934 C18:1 chain  (cytoplasm)
   Note: pseudo-reaction part of the SLIMEr formalism (PR #112); units in mg/gDWh

163. cardiolipin (1-18:1, 2-16:1, 3-16:0, 4-18:1) [mitochondrial membrane] SLIME rxn (r_4126)
   cardiolipin (1-18:1, 2-16:1, 3-16:0, 4-18:1) -> 1.40594 cardiolipin backbone + 0.256429 C16:0 chain + 0.254413 C16:1 chain + 0.564934 C18:1 chain  (cytoplasm)
   Note: pseudo-reaction part of the SLIMEr formalism (PR #112); units in mg/gDWh

164. cardiolipin (1-18:1, 2-16:1, 3-16:1, 4-18:1) [mitochondrial membrane] SLIME rxn (r_4127)
   cardiolipin (1-18:1, 2-16:1, 3-16:1, 4-18:1) -> 1.40191 cardiolipin backbone + 0.508826 C16:1 chain + 0.564934 C18:1 chain  (cytoplasm)
   Note: pseudo-reaction part of the SLIMEr formalism (PR #112); units in mg/gDWh

165. cardiolipin (1-16:0, 2-18:1, 3-16:0, 4-16:1) [mitochondrial membrane] SLIME rxn (r_4128)
   cardiolipin (1-16:0, 2-18:1, 3-16:0, 4-16:1) -> 1.37991 cardiolipin backbone + 0.512858 C16:0 chain + 0.254413 C16:1 chain + 0.282467 C18:1 chain  (cytoplasm)
   Note: pseudo-reaction part of the SLIMEr formalism (PR #112); units in mg/gDWh

166. cardiolipin (1-16:0, 2-18:1, 3-16:1, 4-16:1) [mitochondrial membrane] SLIME rxn (r_4129)
   cardiolipin (1-16:0, 2-18:1, 3-16:1, 4-16:1) -> 1.37587 cardiolipin backbone + 0.256429 C16:0 chain + 0.508826 C16:1 chain + 0.282467 C18:1 chain  (cytoplasm)
   Note: pseudo-reaction part of the SLIMEr formalism (PR #112); units in mg/gDWh

167. cardiolipin (1-16:0, 2-18:1, 3-18:0, 4-16:1) [mitochondrial membrane] SLIME rxn (r_4130)
   cardiolipin (1-16:0, 2-18:1, 3-18:0, 4-16:1) -> 1.40796 cardiolipin backbone + 0.256429 C16:0 chain + 0.254413 C16:1 chain + 0.284483 C18:0 chain + 0.282467 C18:1 chain  (cytoplasm)
   Note: pseudo-reaction part of the SLIMEr formalism (PR #112); units in mg/gDWh

168. cardiolipin (1-16:0, 2-18:1, 3-18:1, 4-16:1) [mitochondrial membrane] SLIME rxn (r_4131)
   cardiolipin (1-16:0, 2-18:1, 3-18:1, 4-16:1) -> 1.40393 cardiolipin backbone + 0.256429 C16:0 chain + 0.254413 C16:1 chain + 0.564934 C18:1 chain  (cytoplasm)
   Note: pseudo-reaction part of the SLIMEr formalism (PR #112); units in mg/gDWh

169. cardiolipin (1-16:0, 2-18:1, 3-16:0, 4-18:1) [mitochondrial membrane] SLIME rxn (r_4132)
   cardiolipin (1-16:0, 2-18:1, 3-16:0, 4-18:1) -> 1.40796 cardiolipin backbone + 0.512858 C16:0 chain + 0.564934 C18:1 chain  (cytoplasm)
   Note: pseudo-reaction part of the SLIMEr formalism (PR #112); units in mg/gDWh

170. cardiolipin (1-16:0, 2-18:1, 3-16:1, 4-18:1) [mitochondrial membrane] SLIME rxn (r_4133)
   cardiolipin (1-16:0, 2-18:1, 3-16:1, 4-18:1) -> 1.40393 cardiolipin backbone + 0.256429 C16:0 chain + 0.254413 C16:1 chain + 0.564934 C18:1 chain  (cytoplasm)
   Note: pseudo-reaction part of the SLIMEr formalism (PR #112); units in mg/gDWh

171. cardiolipin (1-16:1, 2-18:1, 3-16:0, 4-16:1) [mitochondrial membrane] SLIME rxn (r_4134)
   cardiolipin (1-16:1, 2-18:1, 3-16:0, 4-16:1) -> 1.37789 cardiolipin backbone + 0.256429 C16:0 chain + 0.508826 C16:1 chain + 0.282467 C18:1 chain  (cytoplasm)
   Note: pseudo-reaction part of the SLIMEr formalism (PR #112); units in mg/gDWh

172. cardiolipin (1-16:1, 2-18:1, 3-16:1, 4-16:1) [mitochondrial membrane] SLIME rxn (r_4135)
   cardiolipin (1-16:1, 2-18:1, 3-16:1, 4-16:1) -> 1.37386 cardiolipin backbone + 0.763239 C16:1 chain + 0.282467 C18:1 chain  (cytoplasm)
   Note: pseudo-reaction part of the SLIMEr formalism (PR #112); units in mg/gDWh

173. cardiolipin (1-16:1, 2-18:1, 3-18:0, 4-16:1) [mitochondrial membrane] SLIME rxn (r_4136)
   cardiolipin (1-16:1, 2-18:1, 3-18:0, 4-16:1) -> 1.40594 cardiolipin backbone + 0.508826 C16:1 chain + 0.284483 C18:0 chain + 0.282467 C18:1 chain  (cytoplasm)
   Note: pseudo-reaction part of the SLIMEr formalism (PR #112); units in mg/gDWh

174. cardiolipin (1-16:1, 2-18:1, 3-18:1, 4-16:1) [mitochondrial membrane] SLIME rxn (r_4137)
   cardiolipin (1-16:1, 2-18:1, 3-18:1, 4-16:1) -> 1.40191 cardiolipin backbone + 0.508826 C16:1 chain + 0.564934 C18:1 chain  (cytoplasm)
   Note: pseudo-reaction part of the SLIMEr formalism (PR #112); units in mg/gDWh

175. cardiolipin (1-16:1, 2-18:1, 3-16:0, 4-18:1) [mitochondrial membrane] SLIME rxn (r_4138)
   cardiolipin (1-16:1, 2-18:1, 3-16:0, 4-18:1) -> 1.40594 cardiolipin backbone + 0.256429 C16:0 chain + 0.254413 C16:1 chain + 0.564934 C18:1 chain  (cytoplasm)
   Note: pseudo-reaction part of the SLIMEr formalism (PR #112); units in mg/gDWh

176. cardiolipin (1-16:1, 2-18:1, 3-16:1, 4-18:1) [mitochondrial membrane] SLIME rxn (r_4139)
   cardiolipin (1-16:1, 2-18:1, 3-16:1, 4-18:1) -> 1.40191 cardiolipin backbone + 0.508826 C16:1 chain + 0.564934 C18:1 chain  (cytoplasm)
   Note: pseudo-reaction part of the SLIMEr formalism (PR #112); units in mg/gDWh

177. cardiolipin (1-18:1, 2-18:1, 3-16:0, 4-16:1) [mitochondrial membrane] SLIME rxn (r_4140)
   cardiolipin (1-18:1, 2-18:1, 3-16:0, 4-16:1) -> 1.40594 cardiolipin backbone + 0.256429 C16:0 chain + 0.254413 C16:1 chain + 0.564934 C18:1 chain  (cytoplasm)
   Note: pseudo-reaction part of the SLIMEr formalism (PR #112); units in mg/gDWh

178. cardiolipin (1-18:1, 2-18:1, 3-16:1, 4-16:1) [mitochondrial membrane] SLIME rxn (r_4141)
   cardiolipin (1-18:1, 2-18:1, 3-16:1, 4-16:1) -> 1.40191 cardiolipin backbone + 0.508826 C16:1 chain + 0.564934 C18:1 chain  (cytoplasm)
   Note: pseudo-reaction part of the SLIMEr formalism (PR #112); units in mg/gDWh

179. cardiolipin (1-18:1, 2-18:1, 3-18:0, 4-16:1) [mitochondrial membrane] SLIME rxn (r_4142)
   cardiolipin (1-18:1, 2-18:1, 3-18:0, 4-16:1) -> 1.434 cardiolipin backbone + 0.254413 C16:1 chain + 0.284483 C18:0 chain + 0.564934 C18:1 chain  (cytoplasm)
   Note: pseudo-reaction part of the SLIMEr formalism (PR #112); units in mg/gDWh

180. cardiolipin (1-18:1, 2-18:1, 3-18:1, 4-16:1) [mitochondrial membrane] SLIME rxn (r_4143)
   cardiolipin (1-18:1, 2-18:1, 3-18:1, 4-16:1) -> 1.42997 cardiolipin backbone + 0.254413 C16:1 chain + 0.8474 C18:1 chain  (cytoplasm)
   Note: pseudo-reaction part of the SLIMEr formalism (PR #112); units in mg/gDWh

181. cardiolipin (1-18:1, 2-18:1, 3-16:0, 4-18:1) [mitochondrial membrane] SLIME rxn (r_4144)
   cardiolipin (1-18:1, 2-18:1, 3-16:0, 4-18:1) -> 1.434 cardiolipin backbone + 0.256429 C16:0 chain + 0.8474 C18:1 chain  (cytoplasm)
   Note: pseudo-reaction part of the SLIMEr formalism (PR #112); units in mg/gDWh

182. cardiolipin (1-18:1, 2-18:1, 3-16:1, 4-18:1) [mitochondrial membrane] SLIME rxn (r_4145)
   cardiolipin (1-18:1, 2-18:1, 3-16:1, 4-18:1) -> 1.42997 cardiolipin backbone + 0.254413 C16:1 chain + 0.8474 C18:1 chain  (cytoplasm)
   Note: pseudo-reaction part of the SLIMEr formalism (PR #112); units in mg/gDWh

183. cardiolipin (1-16:0, 2-16:1, 3-18:1, 4-18:1) [mitochondrial membrane] SLIME rxn (r_4146)
   cardiolipin (1-16:0, 2-16:1, 3-18:1, 4-18:1) -> 1.40393 cardiolipin backbone + 0.256429 C16:0 chain + 0.254413 C16:1 chain + 0.564934 C18:1 chain  (cytoplasm)
   Note: pseudo-reaction part of the SLIMEr formalism (PR #112); units in mg/gDWh

184. cardiolipin (1-16:1, 2-16:1, 3-18:1, 4-18:1) [mitochondrial membrane] SLIME rxn (r_4147)
   cardiolipin (1-16:1, 2-16:1, 3-18:1, 4-18:1) -> 1.40191 cardiolipin backbone + 0.508826 C16:1 chain + 0.564934 C18:1 chain  (cytoplasm)
   Note: pseudo-reaction part of the SLIMEr formalism (PR #112); units in mg/gDWh

185. cardiolipin (1-18:0, 2-16:1, 3-18:1, 4-18:1) [mitochondrial membrane] SLIME rxn (r_4148)
   cardiolipin (1-18:0, 2-16:1, 3-18:1, 4-18:1) -> 1.43198 cardiolipin backbone + 0.254413 C16:1 chain + 0.284483 C18:0 chain + 0.564934 C18:1 chain  (cytoplasm)
   Note: pseudo-reaction part of the SLIMEr formalism (PR #112); units in mg/gDWh

186. cardiolipin (1-18:1, 2-16:1, 3-18:1, 4-18:1) [mitochondrial membrane] SLIME rxn (r_4149)
   cardiolipin (1-18:1, 2-16:1, 3-18:1, 4-18:1) -> 1.42997 cardiolipin backbone + 0.254413 C16:1 chain + 0.8474 C18:1 chain  (cytoplasm)
   Note: pseudo-reaction part of the SLIMEr formalism (PR #112); units in mg/gDWh

187. cardiolipin (1-16:0, 2-18:1, 3-18:1, 4-18:1) [mitochondrial membrane] SLIME rxn (r_4150)
   cardiolipin (1-16:0, 2-18:1, 3-18:1, 4-18:1) -> 1.43198 cardiolipin backbone + 0.256429 C16:0 chain + 0.8474 C18:1 chain  (cytoplasm)
   Note: pseudo-reaction part of the SLIMEr formalism (PR #112); units in mg/gDWh

188. cardiolipin (1-16:1, 2-18:1, 3-18:1, 4-18:1) [mitochondrial membrane] SLIME rxn (r_4151)
   cardiolipin (1-16:1, 2-18:1, 3-18:1, 4-18:1) -> 1.42997 cardiolipin backbone + 0.254413 C16:1 chain + 0.8474 C18:1 chain  (cytoplasm)
   Note: pseudo-reaction part of the SLIMEr formalism (PR #112); units in mg/gDWh